S55_minglc_871_04-11-2021 (andreas-wagner-uzh/community-assembly-2022): Glycine, serine and threonine metabolism
Organism: an organism or community that the file does not name
9 reactions.
The model file names no subsystems; reactions are grouped by the subsystem or pathway that their identifiers have in BiGG, VMH, KEGG or MetaCyc, so a group may be only a fragment of its pathway.

1. L-threonine ammonia-lyase (R00996)
   L-Threonine -> NH3 + 2-Oxobutyrate  (cytosol)

2. L-serine ammonia-lyase (R00220)
   L-Serine <-> NH3 + Pyruvate  (cytosol)

3. D-serine ammonia-lyase (R00221)
   ser-D <-> NH3 + Pyruvate  (cytosol)

4. Aminoacetone:oxygen oxidoreductase(deaminating)(flavin-containing) (R02529)
   H2O + O2 + aact -> NH3 + H2O2 + mthgxl  (cytosol)

5. L-Serine:glyoxylate aminotransferase (R00588)
   glx + L-Serine <-> Glycine + hpyr  (cytosol)

6. Aminoacetic acid:oxygen oxidoreductase (deaminating) (R00366)
   H2O + O2 + Glycine -> NH3 + H2O2 + glx  (cytosol)

7. L-Arginine:glycine amidinotransferase (R00565)
   Glycine + L-Arginine -> Ornithine + Glycocyamine  (cytosol)

8. S-Adenosyl-L-methionine:guanidinoacetate N-methyltransferase (R01883)
   S-Adenosyl-L-methionine + Glycocyamine -> S-Adenosyl-homocysteine + Creatine  (cytosol)

9. Succinyl-CoA:glycine C-succinyl-transferase(decarboxylating) (R00830)
   Glycine + Succinyl-CoA -> CoA + CO2 + 5aop  (cytosol)